Aminosugar metabolism in Bacillus megaterium QM B1551
Subsystem of AGORA2 Bacillus megaterium QM B1551, a genome-scale metabolic model of Bacillus megaterium QM B1551, version 2.01. It holds 11 reactions and 16 genes.

reaction | equation | compartment | EC | gene rule | PMID
N-Acetylglucosamine Kinase | N-acetyl-D-glucosamine + ATP -> N-acetyl-D-glucosamine 6-phosphate(2-) + ADP + H+ | cytosol | 2.7.1.59 | - | -
N-Acetylglucosamine-6-Phosphate Deacetylase | N-acetyl-D-glucosamine 6-phosphate(2-) + H2O -> Acetate + D-Glucosamine 6-phosphate | cytosol | 3.5.1.25 | BMQ_RS05765 | -
Glucosamine-6-Phosphate Deaminase | D-Glucosamine 6-phosphate + H2O -> D-Fructose 6-phosphate + Ammonium | cytosol | 3.5.99.6 | BMQ_RS05760 | -
Glutamine-Fructose-6-Phosphate Transaminase | D-Fructose 6-phosphate + L-glutamine -> D-Glucosamine 6-phosphate + L-glutamate | cytosol | 2.6.1.16 | BMQ_RS00985 | -
UDP-N-Acetylglucosamine Diphosphorylase | N-Acetyl-D-glucosamine 1-phosphate + H+ + UTP -> Diphosphate + UDP-N-acetyl-alpha-D-glucosamine(2-) | cytosol | 2.7.7.23 | BMQ_RS00340 and BMQ_RS00340 | -
UDP-N-acetylglucosamine 2-epimerase | UDP-N-acetyl-alpha-D-glucosamine(2-) <-> UDP-N-acetyl-D-mannosamine | cytosol | 5.1.3.14 | BMQ_RS26510 or BMQ_RS24965 | -
beta-1,4-N-acetylmannosaminyltransferase | UDP-N-acetyl-D-mannosamine + Undecaprenyl diphospho N-acetyl-glucosamine <-> N-Acetyl-beta-D-mannosaminyl-1,4-N-acetyl-D- glucosaminyldiphosphoundecaprenol + H+ + UDP | cytosol | 2.4.1.187 | BMQ_RS05490 or BMQ_RS24810 | -
UDP-N-acetyl-D-mannosamine oxidoreductase | H2O + 2 NAD+ + UDP-N-acetyl-D-mannosamine -> 3 H+ + 2 NADH + UDP-N-acetyl-D-mannosaminouronate | cytosol | 1.1.1.336 | BMQ_RS24815 | -
UDP-N-acetyl-D-glucosamine 2-epimerase (Hydrolysis) | H2O + UDP-N-acetyl-alpha-D-glucosamine(2-) <-> N-acetyl-D-mannosamine + H+ + UDP | cytosol | 3.2.1.183, 5.1.3.14, 5.1.3.7 | BMQ_RS24965 or BMQ_RS26510 | -
UDP-N-Acetylglucosamine 4-Epimerase | UDP-N-acetyl-alpha-D-glucosamine(2-) <-> UDP-N-acetyl-D-galactosamine(2-) | cytosol | 5.1.3.7 | BMQ_RS03415 or BMQ_RS26535 or BMQ_RS05110 or BMQ_RS05430 or BMQ_RS26545 | -
UDP-N-acetylglucosamine 1-carboxyvinyltransferase (EC 2.5.1.7) | Phosphoenolpyruvate + UDP-N-acetyl-alpha-D-glucosamine(2-) <-> phosphate + UDP-N-acetyl-3-O-(1-carboxyvinyl)-D-glucosamine | cytosol | 2.5.1.7 | BMQ_RS24895 or BMQ_RS25040 | -

Genes: BMQ_RS05765, BMQ_RS05760, BMQ_RS00985, BMQ_RS05490, BMQ_RS24810, BMQ_RS24815, BMQ_RS26510, BMQ_RS24965, BMQ_RS03415, BMQ_RS26535, BMQ_RS05110, BMQ_RS05430, BMQ_RS26545, BMQ_RS24895, BMQ_RS25040, BMQ_RS00340